Metabolic pathways - Brevibacillus aydinogluensis (part 1 of 7)
KEGG pathway bayd01100
Organism: Brevibacillus aydinogluensis (Prokaryotes > Bacteria > Bacilli > Brevibacillus)
The steps and any description are KEGG's general ones. This genome's genes are matched to them by orthology.
Only part of this genome's gene assignments is listed here.
Class: Pathway map

[Fatty acid biosynthesis, elongation (module M00083, complete in this genome)]
Step 1: Acetyl-[acyl-carrier protein] + Malonyl-[acyl-carrier protein] <=> Acetoacetyl-[acp]. Acetyl-[acyl-carrier protein] + Malonyl-[acyl-carrier protein] <=> Acetoacetyl-[acp] + CO2 + Acyl-carrier protein (R04355, EC 2.3.1.179). Catalysed by 3-oxoacyl-[acyl-carrier-protein] synthase II: fabF (BSPP4475_07610).
Step 2: Acetoacetyl-[acp] <=> (3R)-3-Hydroxybutanoyl-[acyl-carrier protein]. (3R)-3-Hydroxybutanoyl-[acyl-carrier protein] + NADP+ <=> Acetoacetyl-[acp] + NADPH + H+ (R04533, EC 1.1.1.100). Catalysed by 3-oxoacyl-[acyl-carrier protein] reductase: fabG (BSPP4475_07600), BSPP4475_09275, BSPP4475_10475, BSPP4475_10680, BSPP4475_17720.
Step 3: (3R)-3-Hydroxybutanoyl-[acyl-carrier protein] <=> But-2-enoyl-[acyl-carrier protein]. (3R)-3-Hydroxybutanoyl-[acyl-carrier protein] <=> But-2-enoyl-[acyl-carrier protein] + H2O (R04428, EC 4.2.1.59). Catalysed by 3-hydroxyacyl-[acyl-carrier-protein] dehydratase: fabZ (BSPP4475_01295).
Step 4: But-2-enoyl-[acyl-carrier protein] <=> Butyryl-[acp]. Butyryl-[acp] + NAD+ <=> But-2-enoyl-[acyl-carrier protein] + NADH + H+ (R04429, EC 1.3.1.9). Catalysed by enoyl-[acyl-carrier protein] reductase I: fabI (BSPP4475_05850). Alternatively: Butyryl-[acp] + NADP+ <=> But-2-enoyl-[acyl-carrier protein] + NADPH + H+ (R04430, EC 1.3.1.10, 1.3.1.104). Catalysed by enoyl-[acyl-carrier protein] reductase I: fabI; enoyl-[acyl-carrier protein] reductase III: fabL (BSPP4475_16895).
Step 5: Butyryl-[acp] + Malonyl-[acyl-carrier protein] <=> 3-Oxohexanoyl-[acp]. Butyryl-[acp] + Malonyl-[acyl-carrier protein] <=> 3-Oxohexanoyl-[acp] + CO2 + Acyl-carrier protein (R04952, EC 2.3.1.179). Catalysed by 3-oxoacyl-[acyl-carrier-protein] synthase II: fabF.
Step 6: 3-Oxohexanoyl-[acp] <=> (3R)-3-Hydroxyhexanoyl-[acyl-carrier protein]. (3R)-3-Hydroxyhexanoyl-[acyl-carrier protein] + NADP+ <=> 3-Oxohexanoyl-[acp] + NADPH + H+ (R04953, EC 1.1.1.100). Catalysed by 3-oxoacyl-[acyl-carrier protein] reductase: fabG, BSPP4475_09275, BSPP4475_10475, BSPP4475_10680, BSPP4475_17720.
Step 7: (3R)-3-Hydroxyhexanoyl-[acyl-carrier protein] <=> trans-Hex-2-enoyl-[acp]. (3R)-3-Hydroxyhexanoyl-[acyl-carrier protein] <=> trans-Hex-2-enoyl-[acp] + H2O (R04954, EC 4.2.1.59). Catalysed by 3-hydroxyacyl-[acyl-carrier-protein] dehydratase: fabZ.
Step 8: trans-Hex-2-enoyl-[acp] <=> Hexanoyl-[acp]. Hexanoyl-[acp] + NAD+ <=> trans-Hex-2-enoyl-[acp] + NADH + H+ (R04955, EC 1.3.1.9). Catalysed by enoyl-[acyl-carrier protein] reductase I: fabI. Alternatively: Hexanoyl-[acp] + NADP+ <=> trans-Hex-2-enoyl-[acp] + NADPH + H+ (R04956, EC 1.3.1.10, 1.3.1.104). Catalysed by enoyl-[acyl-carrier protein] reductase I: fabI; enoyl-[acyl-carrier protein] reductase III: fabL.
Step 9: Hexanoyl-[acp] + Malonyl-[acyl-carrier protein] <=> 3-Oxooctanoyl-[acp]. Hexanoyl-[acp] + Malonyl-[acyl-carrier protein] <=> 3-Oxooctanoyl-[acp] + CO2 + Acyl-carrier protein (R04957, EC 2.3.1.179). Catalysed by 3-oxoacyl-[acyl-carrier-protein] synthase II: fabF.
Step 10: 3-Oxooctanoyl-[acp] <=> (3R)-3-Hydroxyoctanoyl-[acyl-carrier protein]. (3R)-3-Hydroxyoctanoyl-[acyl-carrier protein] + NADP+ <=> 3-Oxooctanoyl-[acp] + NADPH + H+ (R04536, EC 1.1.1.100). Catalysed by 3-oxoacyl-[acyl-carrier protein] reductase: fabG, BSPP4475_09275, BSPP4475_10475, BSPP4475_10680, BSPP4475_17720.
Step 11: (3R)-3-Hydroxyoctanoyl-[acyl-carrier protein] <=> trans-Oct-2-enoyl-[acp]. (3R)-3-Hydroxyoctanoyl-[acyl-carrier protein] <=> trans-Oct-2-enoyl-[acp] + H2O (R04537, EC 4.2.1.59). Catalysed by 3-hydroxyacyl-[acyl-carrier-protein] dehydratase: fabZ.
Step 12: trans-Oct-2-enoyl-[acp] <=> Octanoyl-[acp]. Octanoyl-[acp] + NAD+ <=> trans-Oct-2-enoyl-[acp] + NADH + H+ (R04958, EC 1.3.1.9). Catalysed by enoyl-[acyl-carrier protein] reductase I: fabI. Alternatively: Octanoyl-[acp] + NADP+ <=> trans-Oct-2-enoyl-[acp] + NADPH + H+ (R04959, EC 1.3.1.10, 1.3.1.104). Catalysed by enoyl-[acyl-carrier protein] reductase I: fabI; enoyl-[acyl-carrier protein] reductase III: fabL.
Step 13: Octanoyl-[acp] + Malonyl-[acyl-carrier protein] <=> 3-Oxodecanoyl-[acp]. Octanoyl-[acp] + Malonyl-[acyl-carrier protein] <=> 3-Oxodecanoyl-[acp] + CO2 + Acyl-carrier protein (R04960, EC 2.3.1.179). Catalysed by 3-oxoacyl-[acyl-carrier-protein] synthase II: fabF.
Step 14: 3-Oxodecanoyl-[acp] <=> (3R)-3-Hydroxydecanoyl-[acyl-carrier protein]. (3R)-3-Hydroxydecanoyl-[acyl-carrier protein] + NADP+ <=> 3-Oxodecanoyl-[acp] + NADPH (R04534, EC 1.1.1.100). Catalysed by 3-oxoacyl-[acyl-carrier protein] reductase: fabG, BSPP4475_09275, BSPP4475_10475, BSPP4475_10680, BSPP4475_17720.
Step 15: (3R)-3-Hydroxydecanoyl-[acyl-carrier protein] <=> trans-Dec-2-enoyl-[acp]. (3R)-3-Hydroxydecanoyl-[acyl-carrier protein] <=> trans-Dec-2-enoyl-[acp] + H2O (R04535, EC 4.2.1.59). Catalysed by 3-hydroxyacyl-[acyl-carrier-protein] dehydratase: fabZ.
Step 16: trans-Dec-2-enoyl-[acp] <=> Decanoyl-[acp]. Decanoyl-[acp] + NAD+ <=> trans-Dec-2-enoyl-[acp] + NADH + H+ (R04961, EC 1.3.1.9). Catalysed by enoyl-[acyl-carrier protein] reductase I: fabI. Alternatively: Decanoyl-[acp] + NADP+ <=> trans-Dec-2-enoyl-[acp] + NADPH + H+ (R04962, EC 1.3.1.10, 1.3.1.104). Catalysed by enoyl-[acyl-carrier protein] reductase I: fabI; enoyl-[acyl-carrier protein] reductase III: fabL.
Step 17: Decanoyl-[acp] + Malonyl-[acyl-carrier protein] <=> 3-Oxododecanoyl-[acp]. Decanoyl-[acp] + Malonyl-[acyl-carrier protein] <=> 3-Oxododecanoyl-[acp] + CO2 + Acyl-carrier protein (R04963, EC 2.3.1.179). Catalysed by 3-oxoacyl-[acyl-carrier-protein] synthase II: fabF.
Step 18: 3-Oxododecanoyl-[acp] <=> (3R)-3-Hydroxydodecanoyl-[acyl-carrier protein]. (3R)-3-Hydroxydodecanoyl-[acyl-carrier protein] + NADP+ <=> 3-Oxododecanoyl-[acp] + NADPH + H+ (R04964, EC 1.1.1.100). Catalysed by 3-oxoacyl-[acyl-carrier protein] reductase: fabG, BSPP4475_09275, BSPP4475_10475, BSPP4475_10680, BSPP4475_17720.
Step 19: (3R)-3-Hydroxydodecanoyl-[acyl-carrier protein] <=> trans-Dodec-2-enoyl-[acp]. (3R)-3-Hydroxydodecanoyl-[acyl-carrier protein] <=> trans-Dodec-2-enoyl-[acp] + H2O (R04965, EC 4.2.1.59). Catalysed by 3-hydroxyacyl-[acyl-carrier-protein] dehydratase: fabZ.
Step 20: trans-Dodec-2-enoyl-[acp] <=> Dodecanoyl-[acyl-carrier protein]. Dodecanoyl-[acyl-carrier protein] + NAD+ <=> trans-Dodec-2-enoyl-[acp] + NADH + H+ (R04724, EC 1.3.1.9). Catalysed by enoyl-[acyl-carrier protein] reductase I: fabI. Alternatively: Dodecanoyl-[acyl-carrier protein] + NADP+ <=> trans-Dodec-2-enoyl-[acp] + NADPH + H+ (R04725, EC 1.3.1.10, 1.3.1.104). Catalysed by enoyl-[acyl-carrier protein] reductase I: fabI; enoyl-[acyl-carrier protein] reductase III: fabL.
Step 21: Dodecanoyl-[acyl-carrier protein] + Malonyl-[acyl-carrier protein] <=> 3-Oxotetradecanoyl-[acp]. Dodecanoyl-[acyl-carrier protein] + Malonyl-[acyl-carrier protein] <=> 3-Oxotetradecanoyl-[acp] + CO2 + Acyl-carrier protein (R04726, EC 2.3.1.179). Catalysed by 3-oxoacyl-[acyl-carrier-protein] synthase II: fabF.
Step 22: 3-Oxotetradecanoyl-[acp] <=> (3R)-3-Hydroxytetradecanoyl-[acyl-carrier protein]. (3R)-3-Hydroxytetradecanoyl-[acyl-carrier protein] + NADP+ <=> 3-Oxotetradecanoyl-[acp] + NADPH + H+ (R04566, EC 1.1.1.100). Catalysed by 3-oxoacyl-[acyl-carrier protein] reductase: fabG, BSPP4475_09275, BSPP4475_10475, BSPP4475_10680, BSPP4475_17720.
Step 23: (3R)-3-Hydroxytetradecanoyl-[acyl-carrier protein] <=> trans-Tetradec-2-enoyl-[acp]. (3R)-3-Hydroxytetradecanoyl-[acyl-carrier protein] <=> trans-Tetradec-2-enoyl-[acp] + H2O (R04568, EC 4.2.1.59). Catalysed by 3-hydroxyacyl-[acyl-carrier-protein] dehydratase: fabZ.
Step 24: trans-Tetradec-2-enoyl-[acp] <=> Tetradecanoyl-[acp]. Tetradecanoyl-[acp] + NAD+ <=> trans-Tetradec-2-enoyl-[acp] + NADH + H+ (R04966, EC 1.3.1.9). Catalysed by enoyl-[acyl-carrier protein] reductase I: fabI. Alternatively: Tetradecanoyl-[acp] + NADP+ <=> trans-Tetradec-2-enoyl-[acp] + NADPH + H+ (R04967, EC 1.3.1.10, 1.3.1.104). Catalysed by enoyl-[acyl-carrier protein] reductase I: fabI; enoyl-[acyl-carrier protein] reductase III: fabL.
Step 25: Tetradecanoyl-[acp] + Malonyl-[acyl-carrier protein] <=> 3-Oxohexadecanoyl-[acp]. Tetradecanoyl-[acp] + Malonyl-[acyl-carrier protein] <=> 3-Oxohexadecanoyl-[acp] + CO2 + Acyl-carrier protein (R04968, EC 2.3.1.179). Catalysed by 3-oxoacyl-[acyl-carrier-protein] synthase II: fabF.
Step 26: 3-Oxohexadecanoyl-[acp] <=> (3R)-3-Hydroxypalmitoyl-[acyl-carrier protein]. (3R)-3-Hydroxypalmitoyl-[acyl-carrier protein] + NADP+ <=> 3-Oxohexadecanoyl-[acp] + NADPH + H+ (R04543, EC 1.1.1.100). Catalysed by 3-oxoacyl-[acyl-carrier protein] reductase: fabG, BSPP4475_09275, BSPP4475_10475, BSPP4475_10680, BSPP4475_17720.
Step 27: (3R)-3-Hydroxypalmitoyl-[acyl-carrier protein] <=> trans-Hexadec-2-enoyl-[acp]. (3R)-3-Hydroxypalmitoyl-[acyl-carrier protein] <=> trans-Hexadec-2-enoyl-[acp] + H2O (R04544, EC 4.2.1.59). Catalysed by 3-hydroxyacyl-[acyl-carrier-protein] dehydratase: fabZ.
Step 28: trans-Hexadec-2-enoyl-[acp] <=> Hexadecanoyl-[acp]. Hexadecanoyl-[acp] + NAD+ <=> trans-Hexadec-2-enoyl-[acp] + NADH + H+ (R04969, EC 1.3.1.9). Catalysed by enoyl-[acyl-carrier protein] reductase I: fabI. Alternatively: Hexadecanoyl-[acp] + NADP+ <=> trans-Hexadec-2-enoyl-[acp] + NADPH + H+ (R04970, EC 1.3.1.10, 1.3.1.104). Catalysed by enoyl-[acyl-carrier protein] reductase I: fabI; enoyl-[acyl-carrier protein] reductase III: fabL.

[Valine/isoleucine biosynthesis, pyruvate => valine / 2-oxobutanoate => isoleucine (module M00019, complete in this genome)]
Step 1: Pyruvate <=> (S)-2-Acetolactate. (S)-2-Acetolactate + CO2 <=> 2 Pyruvate (R00226, EC 2.2.1.6). Catalysed by acetolactate synthase I/II/III large subunit: ilvB (BSPP4475_14815); acetolactate synthase I/III small subunit: ilvN (BSPP4475_14810).
Step 2: (S)-2-Acetolactate <=> 3-Hydroxy-3-methyl-2-oxobutanoic acid (R05071, EC 1.1.1.86). Catalysed by ketol-acid reductoisomerase: ilvC (BSPP4475_14805).
Step 3: 3-Hydroxy-3-methyl-2-oxobutanoic acid => (R)-2,3-Dihydroxy-3-methylbutanoate. (R)-2,3-Dihydroxy-3-methylbutanoate + NADP+ <=> 3-Hydroxy-3-methyl-2-oxobutanoic acid + NADPH + H+ (R04440, EC 1.1.1.86). Catalysed by ketol-acid reductoisomerase: ilvC.
* Alternative to steps 2-3: (S)-2-Acetolactate => (R)-2,3-Dihydroxy-3-methylbutanoate. (R)-2,3-Dihydroxy-3-methylbutanoate + NADP+ <=> (S)-2-Acetolactate + NADPH + H+ (R04439, EC 1.1.1.86). Catalysed by ketol-acid reductoisomerase: ilvC.
Step 4: (R)-2,3-Dihydroxy-3-methylbutanoate <=> 3-Methyl-2-oxobutanoic acid. (R)-2,3-Dihydroxy-3-methylbutanoate <=> 3-Methyl-2-oxobutanoic acid + H2O (R04441, EC 4.2.1.9). Catalysed by dihydroxy-acid dehydratase: ilvD (BSPP4475_04885), BSPP4475_08755.
Step 5: 3-Methyl-2-oxobutanoic acid <=> L-Valine. L-Valine + 2-Oxoglutarate <=> 3-Methyl-2-oxobutanoic acid + L-Glutamate (R01214, EC 2.6.1.42). Catalysed by branched-chain amino acid aminotransferase: BSPP4475_13340.
Step 6: New starting compound: 2-Oxobutanoate <=> (S)-2-Aceto-2-hydroxybutanoate. Pyruvate + 2-Oxobutanoate <=> (S)-2-Aceto-2-hydroxybutanoate + CO2 (R08648, EC 2.2.1.6). Catalysed by acetolactate synthase I/II/III large subunit: ilvB; acetolactate synthase I/III small subunit: ilvN.
Step 7: (S)-2-Aceto-2-hydroxybutanoate <=> (R)-3-Hydroxy-3-methyl-2-oxopentanoate (R05069, EC 1.1.1.86). Catalysed by ketol-acid reductoisomerase: ilvC.
Step 8: (R)-3-Hydroxy-3-methyl-2-oxopentanoate => (R)-2,3-Dihydroxy-3-methylpentanoate. (R)-2,3-Dihydroxy-3-methylpentanoate + NADP+ <=> (R)-3-Hydroxy-3-methyl-2-oxopentanoate + NADPH + H+ (R05068, EC 1.1.1.86). Catalysed by ketol-acid reductoisomerase: ilvC.
Step 9: (R)-2,3-Dihydroxy-3-methylpentanoate <=> (S)-3-Methyl-2-oxopentanoic acid. (R)-2,3-Dihydroxy-3-methylpentanoate <=> (S)-3-Methyl-2-oxopentanoic acid + H2O (R05070, EC 4.2.1.9). Catalysed by dihydroxy-acid dehydratase: ilvD, BSPP4475_08755.
Step 10: (S)-3-Methyl-2-oxopentanoic acid <=> L-Isoleucine. L-Isoleucine + 2-Oxoglutarate <=> (S)-3-Methyl-2-oxopentanoic acid + L-Glutamate (R02199, EC 2.6.1.42). Catalysed by branched-chain amino acid aminotransferase: BSPP4475_13340.

[De novo purine biosynthesis, PRPP + glutamine => IMP (module M00048, complete in this genome)]
Step 1: 5-Phospho-alpha-D-ribose 1-diphosphate + L-Glutamine <=> 5-Phosphoribosylamine. 5-Phosphoribosylamine + Diphosphate + L-Glutamate <=> L-Glutamine + 5-Phospho-alpha-D-ribose 1-diphosphate + H2O (R01072, EC 2.4.2.14). Catalysed by amidophosphoribosyltransferase: purF (BSPP4475_18025).
Step 2: 5-Phosphoribosylamine <=> 5'-Phosphoribosylglycinamide. ATP + 5-Phosphoribosylamine + Glycine <=> ADP + Orthophosphate + 5'-Phosphoribosylglycinamide (R04144, EC 6.3.4.13). Catalysed by phosphoribosylamine---glycine ligase: BSPP4475_17995.
Step 3: 5'-Phosphoribosylglycinamide <=> 5'-Phosphoribosyl-N-formylglycinamide. 10-Formyltetrahydrofolate + 5'-Phosphoribosylglycinamide <=> Tetrahydrofolate + 5'-Phosphoribosyl-N-formylglycinamide (R04325, EC 2.1.2.2). Catalysed by phosphoribosylglycinamide formyltransferase 1: purN (BSPP4475_18015).
Step 4: 5'-Phosphoribosyl-N-formylglycinamide <=> 2-(Formamido)-N1-(5'-phosphoribosyl)acetamidine. ATP + 5'-Phosphoribosyl-N-formylglycinamide + L-Glutamine + H2O <=> ADP + Orthophosphate + 2-(Formamido)-N1-(5'-phosphoribosyl)acetamidine + L-Glutamate (R04463, EC 6.3.5.3). Catalysed by phosphoribosylformylglycinamidine synthase subunit PurS: purS (BSPP4475_18040); phosphoribosylformylglycinamidine synthase subunit PurQ / glutaminase: purQ (BSPP4475_18035); phosphoribosylformylglycinamidine synthase subunit PurL: purL (BSPP4475_18030).
Step 5: 2-(Formamido)-N1-(5'-phosphoribosyl)acetamidine <=> Aminoimidazole ribotide. ATP + 2-(Formamido)-N1-(5'-phosphoribosyl)acetamidine <=> ADP + Orthophosphate + Aminoimidazole ribotide (R04208, EC 6.3.3.1). Catalysed by phosphoribosylformylglycinamidine cyclo-ligase: BSPP4475_18020.
Step 6: Aminoimidazole ribotide <=> 5-Carboxyamino-1-(5-phospho-D-ribosyl)imidazole. ATP + Aminoimidazole ribotide + HCO3- <=> ADP + Orthophosphate + 5-Carboxyamino-1-(5-phospho-D-ribosyl)imidazole (R07404, EC 6.3.4.18). Catalysed by 5-(carboxyamino)imidazole ribonucleotide synthase: purK (BSPP4475_18280).
Step 7: 5-Carboxyamino-1-(5-phospho-D-ribosyl)imidazole <=> 1-(5-Phospho-D-ribosyl)-5-amino-4-imidazolecarboxylate (R07405, EC 5.4.99.18). Catalysed by 5-(carboxyamino)imidazole ribonucleotide mutase: BSPP4475_18285.
Step 8: 1-(5-Phospho-D-ribosyl)-5-amino-4-imidazolecarboxylate <=> 1-(5'-Phosphoribosyl)-5-amino-4-(N-succinocarboxamide)-imidazole. ATP + 1-(5-Phospho-D-ribosyl)-5-amino-4-imidazolecarboxylate + L-Aspartate <=> ADP + Orthophosphate + 1-(5'-Phosphoribosyl)-5-amino-4-(N-succinocarboxamide)-imidazole (R04591, EC 6.3.2.6). Catalysed by phosphoribosylaminoimidazole-succinocarboxamide synthase: BSPP4475_18045.
Step 9: 1-(5'-Phosphoribosyl)-5-amino-4-(N-succinocarboxamide)-imidazole <=> 1-(5'-Phosphoribosyl)-5-amino-4-imidazolecarboxamide. 1-(5'-Phosphoribosyl)-5-amino-4-(N-succinocarboxamide)-imidazole <=> Fumarate + 1-(5'-Phosphoribosyl)-5-amino-4-imidazolecarboxamide (R04559, EC 4.3.2.2). Catalysed by adenylosuccinate lyase: purB (BSPP4475_18275).
Step 10: 1-(5'-Phosphoribosyl)-5-amino-4-imidazolecarboxamide <=> 1-(5'-Phosphoribosyl)-5-formamido-4-imidazolecarboxamide. 10-Formyltetrahydrofolate + 1-(5'-Phosphoribosyl)-5-amino-4-imidazolecarboxamide <=> Tetrahydrofolate + 1-(5'-Phosphoribosyl)-5-formamido-4-imidazolecarboxamide (R04560, EC 2.1.2.3). Catalysed by phosphoribosylaminoimidazolecarboxamide formyltransferase / IMP cyclohydrolase: purH (BSPP4475_18000).
Step 11: 1-(5'-Phosphoribosyl)-5-formamido-4-imidazolecarboxamide <=> IMP. IMP + H2O <=> 1-(5'-Phosphoribosyl)-5-formamido-4-imidazolecarboxamide (R01127, EC 3.5.4.10). Catalysed by phosphoribosylaminoimidazolecarboxamide formyltransferase / IMP cyclohydrolase: purH.

[Methionine salvage pathway (module M00034, complete in this genome)]
Step 1: L-Methionine <=> S-Adenosyl-L-methionine. Orthophosphate + Diphosphate + S-Adenosyl-L-methionine <=> ATP + L-Methionine + H2O (R00177, EC 2.5.1.6). Catalysed by S-adenosylmethionine synthetase: metK (BSPP4475_02025).
Step 2: S-Adenosyl-L-methionine <=> S-Adenosylmethioninamine. S-Adenosyl-L-methionine + H+ <=> S-Adenosylmethioninamine + CO2 (R00178, EC 4.1.1.50). Catalysed by S-adenosylmethionine decarboxylase: speD (BSPP4475_06350).
Step 3: S-Adenosylmethioninamine <=> 5'-Methylthioadenosine. S-Adenosylmethioninamine + Putrescine <=> 5'-Methylthioadenosine + Spermidine (R01920, EC 2.5.1.16). Catalysed by spermidine synthase: speE (BSPP4475_00850), speE (BSPP4475_17160).
Step 4: 5'-Methylthioadenosine <=> 5-Methylthio-D-ribose. 5'-Methylthioadenosine + H2O <=> Adenine + 5-Methylthio-D-ribose (R01401, EC 3.2.2.9). Catalysed by adenosylhomocysteine nucleosidase: BSPP4475_05170.
Step 5: 5-Methylthio-D-ribose <=> S-Methyl-5-thio-D-ribose 1-phosphate. ATP + 5-Methylthio-D-ribose <=> ADP + S-Methyl-5-thio-D-ribose 1-phosphate (R04143, EC 2.7.1.100). Catalysed by 5-methylthioribose kinase: mtnK (BSPP4475_03400).
* Alternative to steps 4-5: 5'-Methylthioadenosine <=> S-Methyl-5-thio-D-ribose 1-phosphate. 5'-Methylthioadenosine + Orthophosphate <=> Adenine + S-Methyl-5-thio-D-ribose 1-phosphate (R01402, EC 2.4.2.28). Catalysed by purine-nucleoside/S-methyl-5'-thioadenosine phosphorylase / adenosine deaminase: pgeF (BSPP4475_06685).
Step 6: S-Methyl-5-thio-D-ribose 1-phosphate <=> S-Methyl-5-thio-D-ribulose 1-phosphate (R04420, EC 5.3.1.23). Catalysed by methylthioribose-1-phosphate isomerase: mtnA (BSPP4475_03405).
Step 7: S-Methyl-5-thio-D-ribulose 1-phosphate <=> 2,3-Diketo-5-methylthiopentyl-1-phosphate. S-Methyl-5-thio-D-ribulose 1-phosphate <=> 2,3-Diketo-5-methylthiopentyl-1-phosphate + H2O (R07392, EC 4.2.1.109). Catalysed by methylthioribulose-1-phosphate dehydratase: BSPP4475_03365.
Step 8: 2,3-Diketo-5-methylthiopentyl-1-phosphate <=> 2-Hydroxy-3-keto-5-methylthiopentenyl-1-phosphate (R07393, EC 5.3.2.5). Catalysed by 2,3-diketo-5-methylthiopentyl-1-phosphate enolase: BSPP4475_03375.
Step 9: 2-Hydroxy-3-keto-5-methylthiopentenyl-1-phosphate <=> 1,2-Dihydroxy-5-(methylthio)pent-1-en-3-one. 2-Hydroxy-3-keto-5-methylthiopentenyl-1-phosphate + H2O <=> 1,2-Dihydroxy-5-(methylthio)pent-1-en-3-one + Orthophosphate (R07394, EC 3.1.3.87). Catalysed by 2-hydroxy-3-keto-5-methylthiopentenyl-1-phosphate phosphatase: BSPP4475_03370.
Step 10: 1,2-Dihydroxy-5-(methylthio)pent-1-en-3-one <=> 4-Methylthio-2-oxobutanoic acid. 1,2-Dihydroxy-5-(methylthio)pent-1-en-3-one + Oxygen <=> 4-Methylthio-2-oxobutanoic acid + Formate (R07364, EC 1.13.11.54). Catalysed by 1,2-dihydroxy-3-keto-5-methylthiopentene dioxygenase: BSPP4475_03360.
Step 11: 4-Methylthio-2-oxobutanoic acid => L-Methionine. L-Glutamine + 4-Methylthio-2-oxobutanoic acid <=> 2-Oxoglutaramate + L-Methionine (R12507, EC 2.6.1.117). Catalysed by L-glutamine---4-(methylsulfanyl)-2-oxobutanoate aminotransferase: BSPP4475_05065.

[Glycolysis (Embden-Meyerhof pathway), glucose => pyruvate (module M00001, complete in this genome)]
Step 1: alpha-D-Glucose <=> alpha-D-Glucose 6-phosphate. ATP + alpha-D-Glucose <=> ADP + alpha-D-Glucose 6-phosphate (R01786, EC 2.7.1.2). Catalysed by glucokinase: BSPP4475_17770.
Step 2: alpha-D-Glucose 6-phosphate <=> D-Fructose 6-phosphate (R13199, EC 5.3.1.9). Catalysed by glucose-6-phosphate isomerase: BSPP4475_17380.
Step 3: D-Fructose 6-phosphate <=> D-Fructose 1,6-bisphosphate. ATP + D-Fructose 6-phosphate <=> ADP + D-Fructose 1,6-bisphosphate (R00756, EC 2.7.1.11). Catalysed by 6-phosphofructokinase 1: pfkA (BSPP4475_15160).
Step 4: D-Fructose 1,6-bisphosphate <=> Glycerone phosphate + D-Glyceraldehyde 3-phosphate (R01068, EC 4.1.2.13). Catalysed by fructose-bisphosphate aldolase, class II: fba (BSPP4475_00985).
Step 5: Glycerone phosphate <=> D-Glyceraldehyde 3-phosphate. D-Glyceraldehyde 3-phosphate <=> Glycerone phosphate (R01015, EC 5.3.1.1). Catalysed by triosephosphate isomerase (TIM): tpiA (BSPP4475_02585).
Step 6: D-Glyceraldehyde 3-phosphate <=> 3-Phospho-D-glyceroyl phosphate. D-Glyceraldehyde 3-phosphate + Orthophosphate + NAD+ <=> 3-Phospho-D-glyceroyl phosphate + NADH + H+ (R01061, EC 1.2.1.12, 1.2.1.59). Catalysed by glyceraldehyde 3-phosphate dehydrogenase (phosphorylating): gap (BSPP4475_02575); glyceraldehyde-3-phosphate dehydrogenase (NAD(P)+) (phosphorylating): gap (BSPP4475_15030). Alternatively: D-Glyceraldehyde 3-phosphate + Orthophosphate + NADP+ <=> 3-Phospho-D-glyceroyl phosphate + NADPH + H+ (R01063, EC 1.2.1.59). Catalysed by glyceraldehyde-3-phosphate dehydrogenase (NAD(P)+) (phosphorylating): gap.
Step 7: 3-Phospho-D-glyceroyl phosphate <=> 3-Phospho-D-glycerate. ATP + 3-Phospho-D-glycerate <=> ADP + 3-Phospho-D-glyceroyl phosphate (R01512, EC 2.7.2.3). Catalysed by phosphoglycerate kinase: BSPP4475_02580.
Step 8: 3-Phospho-D-glycerate <=> 2-Phospho-D-glycerate. 2-Phospho-D-glycerate <=> 3-Phospho-D-glycerate (R01518, EC 5.4.2.12). Catalysed by 2,3-bisphosphoglycerate-independent phosphoglycerate mutase: gpmI (BSPP4475_02590).
Step 9: 2-Phospho-D-glycerate <=> Phosphoenolpyruvate. 2-Phospho-D-glycerate <=> Phosphoenolpyruvate + H2O (R00658, EC 4.2.1.11). Catalysed by enolase 1/2/3: eno (BSPP4475_02595).
Step 10: Phosphoenolpyruvate <=> Pyruvate. ATP + Pyruvate <=> ADP + Phosphoenolpyruvate (R00200, EC 2.7.1.40). Catalysed by pyruvate kinase: pyk (BSPP4475_15155).

[Pimeloyl-ACP biosynthesis, BioC-BioH pathway, malonyl-ACP => pimeloyl-ACP (module M00572, complete in this genome)]
Step 1: Malonyl-[acyl-carrier protein] <=> Malonyl-[acp] methyl ester. S-Adenosyl-L-methionine + Malonyl-[acyl-carrier protein] <=> S-Adenosyl-L-homocysteine + Malonyl-[acp] methyl ester (R09543, EC 2.1.1.197). Catalysed by malonyl-CoA O-methyltransferase: bioC (BSPP4475_01120).
Step 2: Malonyl-[acp] methyl ester <=> 3-Ketoglutaryl-[acp] methyl ester. Malonyl-[acp] methyl ester + Malonyl-[acyl-carrier protein] <=> 3-Ketoglutaryl-[acp] methyl ester + CO2 + Acyl-carrier protein (R10115, EC 2.3.1.179). Catalysed by 3-oxoacyl-[acyl-carrier-protein] synthase II: fabF.
Step 3: 3-Ketoglutaryl-[acp] methyl ester <=> 3-Hydroxyglutaryl-[acp] methyl ester. 3-Ketoglutaryl-[acp] methyl ester + NADPH + H+ <=> 3-Hydroxyglutaryl-[acp] methyl ester + NADP+ (R10116, EC 1.1.1.100). Catalysed by 3-oxoacyl-[acyl-carrier protein] reductase: fabG, BSPP4475_09275, BSPP4475_10475, BSPP4475_10680, BSPP4475_17720.
Step 4: 3-Hydroxyglutaryl-[acp] methyl ester <=> Enoylglutaryl-[acp] methyl ester. 3-Hydroxyglutaryl-[acp] methyl ester <=> Enoylglutaryl-[acp] methyl ester + H2O (R10117, EC 4.2.1.59). Catalysed by 3-hydroxyacyl-[acyl-carrier-protein] dehydratase: fabZ.
Step 5: Enoylglutaryl-[acp] methyl ester <=> Glutaryl-[acp] methyl ester. Enoylglutaryl-[acp] methyl ester + NADPH + H+ <=> Glutaryl-[acp] methyl ester + NADP+ (R10118, EC 1.3.1.10). Catalysed by enoyl-[acyl-carrier protein] reductase I: fabI.
Step 6: Glutaryl-[acp] methyl ester <=> 3-Ketopimeloyl-[acp] methyl ester. Glutaryl-[acp] methyl ester + Malonyl-[acyl-carrier protein] <=> 3-Ketopimeloyl-[acp] methyl ester + CO2 + Acyl-carrier protein (R10119, EC 2.3.1.179). Catalysed by 3-oxoacyl-[acyl-carrier-protein] synthase II: fabF.
Step 7: 3-Ketopimeloyl-[acp] methyl ester <=> 3-Hydroxypimeloyl-[acp] methyl ester. 3-Ketopimeloyl-[acp] methyl ester + NADPH + H+ <=> 3-Hydroxypimeloyl-[acp] methyl ester + NADP+ (R10120, EC 1.1.1.100). Catalysed by 3-oxoacyl-[acyl-carrier protein] reductase: fabG, BSPP4475_09275, BSPP4475_10475, BSPP4475_10680, BSPP4475_17720.
Step 8: 3-Hydroxypimeloyl-[acp] methyl ester <=> Enoylpimeloyl-[acp] methyl ester. 3-Hydroxypimeloyl-[acp] methyl ester <=> Enoylpimeloyl-[acp] methyl ester + H2O (R10121, EC 4.2.1.59). Catalysed by 3-hydroxyacyl-[acyl-carrier-protein] dehydratase: fabZ.
Step 9: Enoylpimeloyl-[acp] methyl ester <=> Pimeloyl-[acyl-carrier protein] methyl ester. Enoylpimeloyl-[acp] methyl ester + NADPH + H+ <=> Pimeloyl-[acyl-carrier protein] methyl ester + NADP+ (R10122, EC 1.3.1.10). Catalysed by enoyl-[acyl-carrier protein] reductase I: fabI.
Step 10: Pimeloyl-[acyl-carrier protein] methyl ester <=> Pimeloyl-[acyl-carrier protein]. Pimeloyl-[acyl-carrier protein] methyl ester + H2O <=> Pimeloyl-[acyl-carrier protein] + Methanol (R09725, EC 3.1.1.85). Catalysed by pimeloyl-[acyl-carrier protein] methyl ester esterase: BSPP4475_01115.

[Gluconeogenesis, oxaloacetate => fructose-6P (module M00003, complete in this genome)]
Step 1: Oxaloacetate <=> Phosphoenolpyruvate. ATP + Oxaloacetate <=> ADP + Phosphoenolpyruvate + CO2 (R00341, EC 4.1.1.49). Catalysed by phosphoenolpyruvate carboxykinase (ATP): pckA (BSPP4475_03490).
Step 2: Phosphoenolpyruvate <=> 2-Phospho-D-glycerate. Reaction R00658 (eno), as in step 9 of module M00001.
Step 3: 2-Phospho-D-glycerate <=> 3-Phospho-D-glycerate. Reaction R01518 (gpmI), as in step 8 of module M00001.
Step 4: 3-Phospho-D-glycerate <=> 3-Phospho-D-glyceroyl phosphate. Reaction R01512 (BSPP4475_02580), as in step 7 of module M00001.
Step 5: 3-Phospho-D-glyceroyl phosphate <=> D-Glyceraldehyde 3-phosphate. Reaction R01061 (gap), as in step 6 of module M00001. Alternatively: Reaction R01063 (gap), as in step 6 of module M00001.
Step 6: D-Glyceraldehyde 3-phosphate <=> Glycerone phosphate. Reaction R01015 (tpiA), as in step 5 of module M00001.
Step 7: Glycerone phosphate + D-Glyceraldehyde 3-phosphate <=> D-Fructose 1,6-bisphosphate. Reaction R01068 (fba), as in step 4 of module M00001.
Step 8: D-Fructose 1,6-bisphosphate <=> D-Fructose 6-phosphate. D-Fructose 1,6-bisphosphate + H2O <=> D-Fructose 6-phosphate + Orthophosphate (R00762, EC 3.1.3.11). Catalysed by fructose-1,6-bisphosphatase II: glpX (BSPP4475_01000), glpX (BSPP4475_03765).

[Methionine biosynthesis, aspartate => homoserine => methionine (module M00017, complete in this genome)]
Step 1: L-Aspartate <=> 4-Phospho-L-aspartate. ATP + L-Aspartate <=> ADP + 4-Phospho-L-aspartate (R00480, EC 2.7.2.4). Catalysed by aspartate kinase: dapG (BSPP4475_09200), BSPP4475_10290, BSPP4475_14550.
Step 2: 4-Phospho-L-aspartate <=> L-Aspartate 4-semialdehyde. L-Aspartate 4-semialdehyde + Orthophosphate + NADP+ <=> 4-Phospho-L-aspartate + NADPH + H+ (R02291, EC 1.2.1.11). Catalysed by aspartate-semialdehyde dehydrogenase: BSPP4475_09195.
Step 3: L-Aspartate 4-semialdehyde <=> L-Homoserine. L-Homoserine + NAD+ <=> L-Aspartate 4-semialdehyde + NADH + H+ (R01773, EC 1.1.1.3). Catalysed by homoserine dehydrogenase: BSPP4475_06910, BSPP4475_13850. Alternatively: L-Homoserine + NADP+ <=> L-Aspartate 4-semialdehyde + NADPH + H+ (R01775, EC 1.1.1.3). Catalysed by homoserine dehydrogenase: BSPP4475_06910, BSPP4475_13850.
Step 4: L-Homoserine <=> O-Succinyl-L-homoserine. Succinyl-CoA + L-Homoserine <=> CoA + O-Succinyl-L-homoserine (R01777, EC 2.3.1.46). Catalysed by homoserine O-succinyltransferase/O-acetyltransferase: metA (BSPP4475_17540).
Step 5: O-Succinyl-L-homoserine <=> L-Cystathionine. O-Succinyl-L-homoserine + L-Cysteine <=> L-Cystathionine + Succinate (R03260, EC 2.5.1.48). Catalysed by cystathionine gamma-synthase: BSPP4475_06400.
Step 6: From the product of step 3: L-Homoserine <=> O-Phospho-L-homoserine. ATP + L-Homoserine <=> ADP + O-Phospho-L-homoserine (R01771, EC 2.7.1.39). Catalysed by homoserine kinase: thrB (BSPP4475_13840).
Step 7: O-Phospho-L-homoserine <=> L-Cystathionine. Reaction R13363.
Step 8: L-Cystathionine <=> L-Homocysteine. L-Cystathionine + H2O <=> L-Homocysteine + Ammonia + Pyruvate (R01286, EC 4.4.1.13). Catalysed by cysteine-S-conjugate beta-lyase: BSPP4475_06405; cysteine-S-conjugate beta-lyase: BSPP4475_12060.
Step 9: L-Homocysteine <=> L-Methionine. 5-Methyltetrahydrofolate + L-Homocysteine <=> Tetrahydrofolate + L-Methionine (R00946, EC 2.1.1.13). Catalysed by 5-methyltetrahydrofolate--homocysteine methyltransferase: metH (BSPP4475_12375); methionine synthase / methylenetetrahydrofolate reductase (NADH): BSPP4475_12370.

[Heme biosynthesis, bacteria, glutamyl-tRNA => coproporphyrin III => heme (module M00926, complete in this genome)]
Step 1: L-Glutamyl-tRNA(Glu) <=> (S)-4-Amino-5-oxopentanoate. L-Glutamyl-tRNA(Glu) + NADPH + H+ <=> (S)-4-Amino-5-oxopentanoate + tRNA(Glu) + NADP+ (R04109, EC 1.2.1.70). Catalysed by glutamyl-tRNA reductase: hemA (BSPP4475_14115).
Step 2: (S)-4-Amino-5-oxopentanoate <=> 5-Aminolevulinate. 5-Aminolevulinate <=> (S)-4-Amino-5-oxopentanoate (R02272, EC 5.4.3.8). Catalysed by glutamate-1-semialdehyde 2,1-aminomutase: BSPP4475_08800, hemL (BSPP4475_14090), hemL (BSPP4475_16850).
Step 3: 5-Aminolevulinate <=> Porphobilinogen. 2 5-Aminolevulinate <=> Porphobilinogen + 2 H2O (R00036, EC 4.2.1.24). Catalysed by porphobilinogen synthase: hemB (BSPP4475_14095).
Step 4: Porphobilinogen <=> Hydroxymethylbilane. 4 Porphobilinogen + H2O <=> Hydroxymethylbilane + 4 Ammonia (R00084, EC 2.5.1.61). Catalysed by hydroxymethylbilane synthase: hemC (BSPP4475_14105).
Step 5: Hydroxymethylbilane <=> Uroporphyrinogen III. Hydroxymethylbilane <=> Uroporphyrinogen III + H2O (R03165, EC 4.2.1.75). Catalysed by uroporphyrinogen III methyltransferase / synthase: BSPP4475_04925, BSPP4475_14100.
Step 6: Uroporphyrinogen III <=> Coproporphyrinogen III. Uroporphyrinogen III <=> Coproporphyrinogen III + 4 CO2 (R03197, EC 4.1.1.37). Catalysed by uroporphyrinogen decarboxylase: hemE (BSPP4475_14055).
Step 7: Coproporphyrinogen III <=> Coproporphyrin III. Coproporphyrinogen III + 3 Oxygen <=> Coproporphyrin III + 3 Hydrogen peroxide (R04178, EC 1.3.3.15). Catalysed by protoporphyrinogen/coproporphyrinogen III oxidase: hemY (BSPP4475_14045).
Step 8: Coproporphyrin III <=> Fe-coproporphyrin III. Fe-coproporphyrin III + 2 H+ <=> Coproporphyrin III + Fe2+ (R11329, EC 4.99.1.9). Catalysed by protoporphyrin/coproporphyrin ferrochelatase: hemH (BSPP4475_14050).
Step 9: Fe-coproporphyrin III <=> Heme. Fe-coproporphyrin III + 2 Hydrogen peroxide <=> Heme + 2 CO2 + 4 H2O (R11522, EC 1.3.98.5). Catalysed by hydrogen peroxide-dependent heme synthase: BSPP4475_04190.

[Lysine biosynthesis, DAP aminotransferase pathway, aspartate => lysine (module M00527, complete in this genome)]
Step 1: L-Aspartate <=> 4-Phospho-L-aspartate. Reaction R00480 (dapG, BSPP4475_10290, BSPP4475_14550), as in step 1 of module M00017.
Step 2: 4-Phospho-L-aspartate <=> L-Aspartate 4-semialdehyde. Reaction R02291 (BSPP4475_09195), as in step 2 of module M00017.
Step 3: L-Aspartate 4-semialdehyde <=> (2S,4S)-4-Hydroxy-2,3,4,5-tetrahydrodipicolinate. L-Aspartate 4-semialdehyde + Pyruvate <=> (2S,4S)-4-Hydroxy-2,3,4,5-tetrahydrodipicolinate + H2O (R10147, EC 4.3.3.7). Catalysed by 4-hydroxy-tetrahydrodipicolinate synthase: dapA (BSPP4475_09205).
Step 4: (2S,4S)-4-Hydroxy-2,3,4,5-tetrahydrodipicolinate <=> 2,3,4,5-Tetrahydrodipicolinate. 2,3,4,5-Tetrahydrodipicolinate + NAD+ + H2O <=> (2S,4S)-4-Hydroxy-2,3,4,5-tetrahydrodipicolinate + NADH + H+ (R04198, EC 1.17.1.8). Catalysed by 4-hydroxy-tetrahydrodipicolinate reductase: dapB (BSPP4475_10845). Alternatively: 2,3,4,5-Tetrahydrodipicolinate + NADP+ + H2O <=> (2S,4S)-4-Hydroxy-2,3,4,5-tetrahydrodipicolinate + NADPH + H+ (R04199, EC 1.17.1.8). Catalysed by 4-hydroxy-tetrahydrodipicolinate reductase: dapB.
Step 5: 2,3,4,5-Tetrahydrodipicolinate <=> LL-2,6-Diaminoheptanedioate. LL-2,6-Diaminoheptanedioate + 2-Oxoglutarate <=> 2,3,4,5-Tetrahydrodipicolinate + L-Glutamate + H2O (R07613, EC 2.6.1.83). Catalysed by LL-diaminopimelate aminotransferase: BSPP4475_03450.
Step 6: LL-2,6-Diaminoheptanedioate <=> meso-2,6-Diaminoheptanedioate (R02735, EC 5.1.1.7). Catalysed by diaminopimelate epimerase: dapF (BSPP4475_05355).
Step 7: meso-2,6-Diaminoheptanedioate <=> L-Lysine. meso-2,6-Diaminoheptanedioate <=> L-Lysine + CO2 (R00451, EC 4.1.1.20). Catalysed by diaminopimelate decarboxylase: lysA (BSPP4475_11335).

[Deoxyribonucleotide biosynthesis, ADP/GDP/CDP/UDP => dATP/dGTP/dCTP/dUTP (module M00053, complete in this genome)]
Step 1: ADP <=> dADP. dADP + Thioredoxin disulfide + H2O <=> Thioredoxin + ADP (R02017, EC 1.17.4.1). Catalysed by ribonucleoside-diphosphate reductase alpha chain: BSPP4475_04170; ribonucleoside-diphosphate reductase beta chain: BSPP4475_04165.
Step 2: dADP <=> dATP. ATP + dADP <=> ADP + dATP (R01137, EC 2.7.4.6). Catalysed by nucleoside-diphosphate kinase: ndk (BSPP4475_11005).
Step 3: New starting compound: GDP <=> dGDP. dGDP + Thioredoxin disulfide + H2O <=> GDP + Thioredoxin (R02019, EC 1.17.4.1). Catalysed by ribonucleoside-diphosphate reductase alpha chain: BSPP4475_04170; ribonucleoside-diphosphate reductase beta chain: BSPP4475_04165.
Step 4: dGDP <=> dGTP. ATP + dGDP <=> ADP + dGTP (R01857, EC 2.7.4.6). Catalysed by nucleoside-diphosphate kinase: ndk.
Step 5: New starting compound: CDP <=> dCDP. dCDP + Thioredoxin disulfide + H2O <=> Thioredoxin + CDP (R02024, EC 1.17.4.1). Catalysed by ribonucleoside-diphosphate reductase alpha chain: BSPP4475_04170; ribonucleoside-diphosphate reductase beta chain: BSPP4475_04165.
Step 6: dCDP <=> dCTP. ATP + dCDP <=> ADP + dCTP (R02326, EC 2.7.4.6). Catalysed by nucleoside-diphosphate kinase: ndk.
